One subsystem of AGORA 1.03 Butyrivibrio crossotus DSM 2876, a genome-scale metabolic model of Butyrivibrio crossotus DSM 2876: 13 reactions and 9 genes.

- Glyceraldehyde 3-phosphate + H+ + pyruvate -> CO2 + 1-deoxy-D-xylulose 5-phosphate in the cytosol. 1-deoxy-D-xylulose 5-phosphate synthase (EC 2.2.1.7), encoded by 511680.4.peg.1509 or 511680.4.peg.695.
- 1-deoxy-D-xylulose 5-phosphate + H+ + NADPH <-> 2-C-methyl-D-erythritol 4-phosphate + NADP+ in the cytosol. 1-deoxy-D-xylulose reductoisomerase, reversible, encoded by 511680.4.peg.184.
- 2-C-methyl-D-erythritol 4-phosphate + CTP + H+ -> 4-(cytidine 5-diphospho)-2-C-methyl-D-erythritol + Diphosphate in the cytosol. 2-C-methyl-D-erythritol 4-phosphate cytidylyltransferase (EC 2.7.7.60), encoded by 511680.4.peg.1092.
- 4-(cytidine 5-diphospho)-2-C-methyl-D-erythritol + ATP -> 2-phospho-4-(cytidine 5-diphospho)-2-C-methyl-D-erythritol + ADP + H+ in the cytosol. 4-(cytidine 5-diphospho)-2-C-methyl-D-erythritol kinase (EC 2.7.1.148), encoded by 511680.4.peg.781.
- 2-phospho-4-(cytidine 5-diphospho)-2-C-methyl-D-erythritol -> 2-C-methyl-D-erythritol 2,4-cyclodiphosphate + CMP in the cytosol. 2-C-methyl-D-erythritol 2,4-cyclodiphosphate synthase (EC 4.6.1.12), encoded by 511680.4.peg.940.
- 2-C-methyl-D-erythritol 2,4-cyclodiphosphate + NADH -> 1-hydroxy-2-methyl-2-(E)-butenyl 4-diphosphate + H2O + NAD+ in the cytosol. 2C-methyl-D-erythritol 2,4 cyclodiphosphate dehydratase, encoded by 511680.4.peg.182.
- 1-hydroxy-2-methyl-2-(E)-butenyl 4-diphosphate + H+ + NADH -> Dimethylallyl diphosphate + H2O + NAD+ in the cytosol. 1-hydroxy-2-methyl-2-(E)-butenyl 4-diphosphate reductase (dmpp) (EC 1.17.1.2), encoded by 511680.4.peg.77.
- 1-hydroxy-2-methyl-2-(E)-butenyl 4-diphosphate + H+ + NADPH <-> Dimethylallyl diphosphate + H2O + NADP+ in the cytosol. 4-hydroxy-3-methylbut-2-enyl diphosphate reductase (NADP), reversible, encoded by 511680.4.peg.77.
- 1-hydroxy-2-methyl-2-(E)-butenyl 4-diphosphate + H+ + NADH -> H2O + Isopentenyl diphosphate + NAD+ in the cytosol. 1-hydroxy-2-methyl-2-(E)-butenyl 4-diphosphate reductase (ipdp) (EC 1.17.1.2), encoded by 511680.4.peg.77.
- 2-trans,6-trans,10-trans-geranylgeranyl diphosphate(3-) + Isopentenyl diphosphate -> all-trans-Pentaprenyl diphosphate + Diphosphate in the cytosol. geranylgeranyltranstransferase (EC 2.5.1.81), encoded by 511680.4.peg.66.
- Isopentenyl diphosphate + all-trans-Pentaprenyl diphosphate -> all-trans-Hexaprenyl diphosphate + Diphosphate in the cytosol. trans-pentaprenyltranstransferase (EC 2.5.1.-), encoded by 511680.4.peg.66.
- all-trans-Hexaprenyl diphosphate + Isopentenyl diphosphate -> all-trans-Heptaprenyl diphosphate + Diphosphate in the cytosol. trans-hexaprenyltranstransferase (EC 2.5.1.-), encoded by 511680.4.peg.66.
- 1-hydroxy-2-methyl-2-(E)-butenyl 4-diphosphate + H+ + NADPH -> H2O + Isopentenyl diphosphate + NADP+ in the cytosol. isopentenyl-diphosphateNAD(P)+ oxidoreductase, encoded by 511680.4.peg.77.

Subsystem: Terpenoid backbone biosynthesis